One subsystem of SRR9206235.asm1 (Gibbons-Lab/2021_microbiome_course_data), a genome-scale metabolic model of an organism or community that the file does not name: 4 reactions and 7 genes.
The model file names no subsystems; reactions are grouped by the subsystem or pathway that their identifiers have in BiGG, VMH, KEGG or MetaCyc, so a group may be only a fragment of its pathway.

reaction | equation | compartment | EC | gene rule | PMID
Fatty acid biosynthesis (n-C14:1) | Dodecanoyl-ACP (n-C12:0ACP) + 2 H+ + Malonyl-[acyl-carrier protein] + Nicotinamide adenine dinucleotide phosphate - reduced → Acyl carrier protein + CO2 + H2O + Nicotinamide adenine dinucleotide phosphate + Cis-tetradec-7-enoyl-[acyl-carrier protein] (n-C14:1) | cytosol | - | (k141_17_18 and k141_71_16 and k141_80_19 and k141_84_487) or (k141_17_18 and k141_80_12 and k141_80_19 and k141_84_487) | -
B-ketoacyl synthetase (octadecanoate) | Acetyl-CoA + 23 H+ + 8 Malonyl CoA + 16 Nicotinamide adenine dinucleotide phosphate - reduced → 8 CO2 + 9 Coenzyme A + 7 H2O + 16 Nicotinamide adenine dinucleotide phosphate + Octadecanoate (n-C18:0) | cytosol | 2.3.1.41 | (k141_17_18 and k141_68_16 and k141_71_16 and k141_80_19) or (k141_17_18 and k141_68_16 and k141_71_16 and k141_80_19 and k141_82_10) | -
B-ketoacyl synthetase (n-C18:1) | Acetyl-CoA + 22 H+ + 8 Malonyl CoA + 15 Nicotinamide adenine dinucleotide phosphate - reduced → 8 CO2 + 9 Coenzyme A + 7 H2O + 15 Nicotinamide adenine dinucleotide phosphate + Octadecenoate (n-C18:1) | cytosol | - | (k141_17_18 and k141_68_16 and k141_71_16 and k141_80_19) or (k141_17_18 and k141_68_16 and k141_71_16 and k141_80_19 and k141_82_10) | -
B-ketoacyl synthetase (n-C16:1) | Acetyl-CoA + 19 H+ + 7 Malonyl CoA + 13 Nicotinamide adenine dinucleotide phosphate - reduced → 7 CO2 + 8 Coenzyme A + 6 H2O + Hexadecenoate (n-C16:1) + 13 Nicotinamide adenine dinucleotide phosphate | cytosol | - | (k141_17_18 and k141_68_16 and k141_71_16 and k141_80_19) or (k141_17_18 and k141_68_16 and k141_71_16 and k141_80_19 and k141_82_10) | -

Subsystem: Fatty acid synthesis